Phenylalanine, tyrosine and tryptophan biosynthesis in Marinomonas mediterranea MMB-1
Subsystem of KBase model GCF_000192865.1, a genome-scale metabolic model of Marinomonas mediterranea MMB-1. It holds 19 reactions and 24 genes.
The model file names no subsystems; reactions are grouped by the subsystem or pathway that their identifiers have in BiGG, VMH, KEGG or MetaCyc, so a group may be only a fragment of its pathway.

1. ATP:shikimate 3-phosphotransferase, EC 2.7.1.71
   ATP + Shikimate <=> ADP + H+ + 3-phosphoshikimate  (cytosol)
   Genes: MARME_RS18695
   KEGG R02412

2. Phosphoenolpyruvate:3-phosphoshikimate 5-O-(1-carboxyvinyl)-transferase, EC 2.5.1.19
   Phosphoenolpyruvate + 3-phosphoshikimate <=> Phosphate + 5-O--1-Carboxyvinyl-3-phosphoshikimate  (cytosol)
   Genes: MARME_RS09600 and MARME_RS07365
   KEGG R03460

3. 5-O-(1-Carboxyvinyl)-3-phosphoshikimate phosphate-lyase (chorismate-forming), EC 4.2.3.5
   5-O--1-Carboxyvinyl-3-phosphoshikimate => Phosphate + Chorismate  (cytosol)
   Genes: MARME_RS11230
   KEGG R01714

4. Chorismate pyruvate-lyase (amino-accepting), EC 4.1.3.27
   L-Glutamine + Chorismate => Pyruvate + L-Glutamate + H+ + Anthranilate  (cytosol)
   Genes: MARME_RS05205 and MARME_RS17900 and MARME_RS17905
   KEGG R00986

5. N-(5-Phospho-D-ribosyl)anthranilate:pyrophosphate phosphoribosyl-transferase, EC 2.4.2.18
   Anthranilate + PRPP => PPi + H+ + N-5-phosphoribosyl-anthranilate  (cytosol)
   Genes: MARME_RS05210
   KEGG R01073

6. N-(5-Phospho-beta-D-ribosyl)anthranilate ketol-isomerase, EC 5.3.1.24
   N-5-phosphoribosyl-anthranilate <=> 1-(2-carboxyphenylamino)-1-deoxyribulose 5-phosphate  (cytosol)
   Genes: MARME_RS10415
   KEGG R03509

7. 1-(2-Carboxyphenylamino)-1-deoxy-D-ribulose-5-phosphate carboxy-lyase(cyclizing), EC 4.1.1.48
   H+ + 1-(2-carboxyphenylamino)-1-deoxyribulose 5-phosphate => H2O + CO2 + Indoleglycerol phosphate  (cytosol)
   Genes: MARME_RS05215
   KEGG R03508

8. (1S,2R)-1-C-(indol-3-yl)glycerol 3-phosphate D-glyceraldehyde-3-phosphate-lyase, EC 4.1.2.8, 4.2.1.20
   Indoleglycerol phosphate <=> Glyceraldehyde3-phosphate + indol  (cytosol)
   Genes: MARME_RS10420 and MARME_RS14480 and MARME_RS10425 and MARME_RS14475
   KEGG R02340

9. L-serine hydro-lyase (adding indole; L-tryptophan-forming), EC 4.2.1.122, 4.2.1.20
   L-Serine + indol => H2O + L-Tryptophan  (cytosol)
   Genes: MARME_RS10420 and MARME_RS14480 and MARME_RS10425 and MARME_RS14475
   KEGG R00674

10. Chorismate pyruvatemutase, EC 5.4.99.5
   Chorismate => Prephenate  (cytosol)
   Genes: MARME_RS13200
   KEGG R01715

11. Prephenate:NAD+ oxidoreductase(decarboxylating), EC 1.3.1.12
   NAD + Prephenate => NADH + CO2 + p-hydroxyphenylpyruvate  (cytosol)
   Genes: MARME_RS07365
   KEGG R01728

12. Prephenate:NADP+ oxidoreductase(decarboxylating), EC 1.3.1.13
   NADP + Prephenate => NADPH + CO2 + p-hydroxyphenylpyruvate  (cytosol)
   Genes: MARME_RS07365
   KEGG R01730

13. prephenate hydro-lyase (decarboxylating; phenylpyruvate-forming), EC 4.2.1.51, 4.2.1.91
   H+ + Prephenate => H2O + CO2 + Phenylpyruvate  (cytosol)
   Genes: MARME_RS07360 and MARME_RS15660
   KEGG R01373

14. L-arogenate:2-oxoglutarate aminotransferase, EC 2.6.1.57, 2.6.1.78
   Oxaloacetate + Pretyrosine <=> L-Aspartate + Prephenate  (cytosol)
   Genes: MARME_RS16755
   KEGG R01731

15. chorismate pyruvate-lyase (amino-accepting; anthranilate-forming), EC 4.1.3.27
   NH3 + Chorismate => H2O + Pyruvate + H+ + Anthranilate  (cytosol)
   Genes: MARME_RS05205 and MARME_RS17900 and MARME_RS17905
   KEGG R00985

16. Shikimate:NADP+ 3-oxidoreductase, EC 1.1.1.25, 1.1.1.282
   NADP + Shikimate <=> NADPH + H+ + 3-Dehydroshikimate  (cytosol)
   Genes: MARME_RS00355 or MARME_RS07155
   KEGG R02413

17. Phosphoenolpyruvate:D-erythrose-4-phosphate C-(1-carboxyvinyl)transferase (phosphate hydrolysing, 2-carboxy-2-oxoethyl-forming), EC 2.5.1.54, 4.1.2.15
   H2O + Phosphoenolpyruvate + D-Erythrose4-phosphate => Phosphate + DAHP  (cytosol)
   Genes: MARME_RS11625 and MARME_RS12605
   KEGG R01826

18. 2-Dehydro-3-deoxy-D-arabino-heptonate 7-phosphate phosphate-lyase (cyclyzing), EC 4.2.3.4
   DAHP => Phosphate + 5-Dehydroquinate  (cytosol)
   Genes: MARME_RS18690
   KEGG R03083

19. 3-Dehydroquinate hydro-lyase, EC 4.2.1.10
   5-Dehydroquinate => H2O + 3-Dehydroshikimate  (cytosol)
   Genes: MARME_RS04270
   KEGG R03084

Genes: MARME_RS10420, MARME_RS14480, MARME_RS10425, MARME_RS14475, MARME_RS18695, MARME_RS07365, MARME_RS18690, MARME_RS05205, MARME_RS17900, MARME_RS17905, MARME_RS13200, MARME_RS00355, MARME_RS07155, MARME_RS07360, MARME_RS15660, MARME_RS11230, MARME_RS16755, MARME_RS10415, MARME_RS05210, MARME_RS09600, MARME_RS04270, MARME_RS11625, MARME_RS12605, MARME_RS05215